AGORA2 Helicobacter pylori Hp P 41: Glutamate metabolism
Organism: Helicobacter pylori Hp P 41
7 reactions and 10 genes.
Reactions are grouped by the subsystem they have in other AGORA2 strains.

reaction | equation | compartment | EC | gene rule | PMID
GLUR: glutamate racemase | D-Glutamate <=> L-glutamate | cytoplasm | 5.1.1.3 | 992088.3.747.peg or 992088.3.888.peg or 992088.3.889.peg | -
G1PT: ATP:L-glutamate 1-phosphotransferase | ATP + L-glutamate + H+ <=> ADP + L-Glutamyl 1-phosphate | cytoplasm | - | AYS13_RS07300 or WP_000879980.1 | -
GLNS: Glutamine Synthetase | ATP + L-glutamate + Ammonium => ADP + L-glutamine + H+ + phosphate | cytoplasm | 6.3.1.2 | 992088.3.643_18.peg | -
GLUDC: Glutamate Decarboxylase | L-glutamate + H+ => 4-Aminobutanoate + CO2 | cytoplasm | 4.1.1.15 | WP_001158570.1 or AYS13_RS03355 | -
GLUDy: glutamate dehydrogenase (NADP) | L-glutamate + H2O + NADP+ <=> 2-Oxoglutarate + H+ + NADPH + Ammonium | cytoplasm | 1.4.1.4 | 992088.3.648_8.peg | -
P5CD: 1-pyrroline-5-carboxylate dehydrogenase | 1-Pyrroline-5-carboxylate + 2 H2O + NAD+ => L-glutamate + H+ + NADH | cytoplasm | 1.5.1.12 | AYS13_RS00680 | -
PUTA3: 1-pyrroline-5-carboxylate dehydrogenase | L-Glutamate 5-semialdehyde + H2O + NAD+ => L-glutamate + 2 H+ + NADH | cytoplasm | 1.5.1.12 | AYS13_RS00680 | -